Lipids PhosphatidylethanolaminePhosphatidylserineMetabolism in an organism that the file does not name
Subsystem of OptFlux repository model iTH366, a genome-scale metabolic model of an organism that the file does not name. It holds 22 reactions.

1. Cardiolipin hydrolase (periplasm, n-C12:0)
   cardiolipin tetradodecanoyl n C120 + H2O_H2O => H_H + 1 2 didodecanoyl sn glycerol 3 phosphate + Phosphatidylglycerol didodecanoyl n C120  (cytosol)

2. Cardiolipin hydrolase (periplasm, n-C14:0)
   cardiolipin tetratetradecanoyl n C140 + H2O_H2O => H_H + 1 2 ditetradecanoyl sn glycerol 3 phosphate + Phosphatidylglycerol ditetradecanoyl n C140  (cytosol)

3. Cardiolipin hydrolase (periplasm, n-C14:1)
   cardiolipin tetratetradec 7 enoyl n C141 + H2O_H2O => H_H + 1 2 ditetradec 7 enoyl sn glycerol 3 phosphate + Phosphatidylglycerol ditetradec 7 enoyl n C141  (cytosol)

4. Cardiolipin hydrolase (periplasm, n-C16:0)
   cardiolipin tetrahexadecanoyl n C160 + H2O_H2O => H_H + 1 2 dihexadecanoyl sn glycerol 3 phosphate + Phosphatidylglycerol dihexadecanoyl n C160  (cytosol)

5. Cardiolipin hydrolase (periplasm, n-C16:1)
   cardiolipin tetrahexadec 9 enoyl n C161 + H2O_H2O => H_H + 1 2 dihexadec 9 enoyl sn glycerol 3 phosphate + Phosphatidylglycerol dihexadec 9 enoyl n C161  (cytosol)

6. Cardiolipin hydrolase (periplasm, n-C18:0)
   cardiolipin tetraoctadecanoyl n C180 + H2O_H2O => H_H + 1 2 dioctadecanoyl sn glycerol 3 phosphate + Phosphatidylglycerol dioctadecanoyl n C180  (cytosol)

7. Cardiolipin hydrolase (periplasm, n-C18:1)
   cardiolipin tetraoctadec 11 enoyl n C181 + H2O_H2O => H_H + 1 2 dioctadec 11 enoyl sn glycerol 3 phosphate + Phosphatidylglycerol dioctadec 11 enoyl n C181  (cytosol)

8. triacylglycerol_lipase, EC 3.1.1.3
   H2O_H2O + triacylglycerol => Lipid + diacylglycerol + H_H  (cytosol)

9. phosphatidylglycerophosphatase, EC 3.1.3.27
   H2O_H2O + Phosphatidylglycerophosphate didodecanoyl n C120 => Phosphatidylglycerol didodecanoyl n C120 + Phosphate_HO4P  (cytosol)

10. phosphatidylglycerophosphatase, EC 3.1.3.27
   H2O_H2O + Phosphatidylglycerophosphate didodecanoyl n C120 => Phosphatidylglycerol didodecanoyl n C120 + Phosphate_HO4P  (cytosol)

11. phosphatidylglycerophosphatase, EC 3.1.3.27
   H2O_H2O + Phosphatidylglycerophosphate ditetradecanoyl n C140 => Phosphatidylglycerol ditetradecanoyl n C140 + Phosphate_HO4P  (cytosol)

12. phosphatidylglycerophosphatase, EC 3.1.3.27
   H2O_H2O + Phosphatidylglycerophosphate ditetradecanoyl n C140 => Phosphatidylglycerol ditetradecanoyl n C140 + Phosphate_HO4P  (cytosol)

13. phosphatidylglycerophosphatase, EC 3.1.3.27
   H2O_H2O + Phosphatidylglycerophosphate ditetradec 7 enoyl n C141 => Phosphatidylglycerol ditetradec 7 enoyl n C141 + Phosphate_HO4P  (cytosol)

14. phosphatidylglycerophosphatase, EC 3.1.3.27
   H2O_H2O + Phosphatidylglycerophosphate ditetradec 7 enoyl n C141 => Phosphatidylglycerol ditetradec 7 enoyl n C141 + Phosphate_HO4P  (cytosol)

15. phosphatidylglycerophosphatase, EC 3.1.3.27
   H2O_H2O + Phosphatidylglycerophosphate dihexadecanoyl n C160 => Phosphatidylglycerol dihexadecanoyl n C160 + Phosphate_HO4P  (cytosol)

16. phosphatidylglycerophosphatase, EC 3.1.3.27
   H2O_H2O + Phosphatidylglycerophosphate dihexadecanoyl n C160 => Phosphatidylglycerol dihexadecanoyl n C160 + Phosphate_HO4P  (cytosol)

17. phosphatidylglycerophosphatase, EC 3.1.3.27
   H2O_H2O + Phosphatidylglycerophosphate dihexadec 9 enoyl n C161 => Phosphatidylglycerol dihexadec 9 enoyl n C161 + Phosphate_HO4P  (cytosol)

18. phosphatidylglycerophosphatase, EC 3.1.3.27
   H2O_H2O + Phosphatidylglycerophosphate dihexadec 9 enoyl n C161 => Phosphatidylglycerol dihexadec 9 enoyl n C161 + Phosphate_HO4P  (cytosol)

19. phosphatidylglycerophosphatase, EC 3.1.3.27
   H2O_H2O + Phosphatidylglycerophosphate dioctadecanoyl n C180 => Phosphatidylglycerol dioctadecanoyl n C180 + Phosphate_HO4P  (cytosol)

20. phosphatidylglycerophosphatase, EC 3.1.3.27
   H2O_H2O + Phosphatidylglycerophosphate dioctadecanoyl n C180 => Phosphatidylglycerol dioctadecanoyl n C180 + Phosphate_HO4P  (cytosol)

21. phosphatidylglycerophosphatase, EC 3.1.3.27
   H2O_H2O + Phosphatidylglycerophosphate dioctadec 11 enoyl n C181 => Phosphatidylglycerol dioctadec 11 enoyl n C181 + Phosphate_HO4P  (cytosol)

22. phosphatidylglycerophosphatase, EC 3.1.3.27
   H2O_H2O + Phosphatidylglycerophosphate dioctadec 11 enoyl n C181 => Phosphatidylglycerol dioctadec 11 enoyl n C181 + Phosphate_HO4P  (cytosol)